One subsystem of KBase model GCF_000023865.1, a genome-scale metabolic model of Saccharomonospora viridis DSM 43017: 5 reactions and 10 genes.
The model file names no subsystems; reactions are grouped by the subsystem or pathway that their identifiers have in BiGG, VMH, KEGG or MetaCyc, so a group may be only a fragment of its pathway.

1. Biotin synthase, EC 2.8.1.6
   S-Adenosyl-L-methionine + S + Dethiobiotin → L-Methionine + H+ + BIOT + 5'-Deoxyadenosine  (cytosol)
   Genes: SVIR_RS05265

2. 2C-methyl-D-erythritol 2,4 cyclodiphosphate dehydratase
   NADH + H+ + 2-C-methyl-D-erythritol2-4-cyclodiphosphate → H2O + NAD + 1-Hydroxy-2-methyl-2-butenyl 4-diphosphate  (cytosol)
   Genes: SVIR_RS04875

3. thiazole phosphate synthesis
   ATP + L-Tyrosine + L-Cysteine + 1-deoxy-D-xylulose5-phosphate → H2O + CO2 + PPi + AMP + L-Alanine + 2 H+ + 4-Methyl-5--2-phosphoethyl-thiazole + 4-Hydroxy-benzylalcohol  (cytosol)
   Genes: SVIR_RS08310 and SVIR_RS00795 and SVIR_RS16965 and SVIR_RS04190 and SVIR_RS10270 and SVIR_RS03300 and SVIR_RS16960

4. Cobalt-precorrin-2 C(20)-methyltransferase, EC 2.1.1.151
   S-Adenosyl-L-methionine + 2 H+ + Cobalt-precorrin 2 ⇌ S-Adenosyl-homocysteine + Cobalt-precorrin 3  (cytosol)
   Genes: SVIR_RS08600

5. S-adenosylmethione:2-demethylmenaquinone methyltransferase
   S-Adenosyl-L-methionine + 2-Demethylmenaquinone 8 → S-Adenosyl-homocysteine + H+ + Menaquinone 8  (cytosol)

Subsystem: Cofactor and Prosthetic Group Biosynthesis